De Novo Triacylglycerol Biosynthesis TG(8:0/21:0/17:0) (SMP0026878, PW027753)

Organism: Homo sapiens
Category: Metabolic

Description
A triglyceride (TG, triacylglycerol, TAG, or triacylglyceride) is an ester derived from glycerol and three fatty acids. Triglycerides are the main constituents of body fat in humans and other animals, as well as vegetable fat. They are also present in the blood to enable the bidirectional transference of adipose fat and blood glucose from the liver, and are a major component of human skin oils. (Wikipedia) De novo biosynthesis of triglycerides is also known as the phosphatidic acid pathway, and it is mainly associated with the liver and adipose tissue. All membrane-localized enzymes are coloured dark green in the image. First, dihydroxyacetone phosphate (or glycerone phosphate) from glycolysis is used by the cytosolic enzyme glycerol-3-phosphate dehydrogenase [NAD(+)] to synthesize sn-glycerol 3-phosphate. Second, the mitochondrial outer membrane enzyme glycerol-3-phosphate acyltransferase esterifies an acyl-group to the sn-1 position of sn-glycerol 3-phosphate to form 1-acyl-sn-glycerol 3-phosphate (lysophosphatidic acid or LPA). The next three steps are localized to the endoplasmic reticulum membrane. The enzyme 1-acyl-sn-glycerol-3-phosphate acyltransferase converts LPA into phosphatidic acid (1,2-diacyl-sn-glycerol 3-phosphate) by esterifying an acyl-group to the sn-2 position of the glycerol backbone. Next, magnesium-dependent phosphatidate phosphatase catalyzes the conversion of phosphatidic acid into diacylglycerol. Last, the enzyme diacylglycerol O-acyltransferase synthesizes triacylglycerol from diacylglycerol and a fatty acyl-CoA.

Reactions and transport
1. NADH + Dihydroxyacetone phosphate + Hydrogen Ion => NAD + Glycerol 3-phosphate; catalysed by Glycerol-3-phosphate dehydrogenase [NAD(+)], cytoplasmic (GPD1)
2. Octanoyl-CoA + Glycerol 3-phosphate => Coenzyme A + LPA(8:0/0:0); catalysed by Glycerol-3-phosphate acyltransferase 1, mitochondrial (GPAM)
3. LPA(8:0/0:0) + Heneicosanoyl-CoA => Coenzyme A + PA(8:0/21:0); catalysed by 1-acyl-sn-glycerol-3-phosphate acyltransferase alpha (AGPAT1)
4. PA(8:0/21:0) + Water => Phosphate + DG(8:0/21:0/0:0); catalysed by Phosphatidate phosphatase LPIN1 (LPIN1)
5. Heptadecanoyl-CoA + DG(8:0/21:0/0:0) => Coenzyme A + TG(8:0/21:0/17:0); catalysed by Diacylglycerol O-acyltransferase 1 (DGAT1)

Linked pathways
Glycolysis via Dihydroxyacetone phosphate

Proteins
Glycerol-3-phosphate acyltransferase 1, mitochondrial (GPAM, Q9HCL2); Glycerol-3-phosphate dehydrogenase [NAD(+)], cytoplasmic (GPD1, P21695); 1-acyl-sn-glycerol-3-phosphate acyltransferase alpha (AGPAT1, Q99943); Diacylglycerol O-acyltransferase 1 (DGAT1, O75907); Phosphatidate phosphatase LPIN1 (LPIN1, Q14693)

Metabolites
Coenzyme A; DG(8:0/21:0/0:0); Dihydroxyacetone phosphate; Glycerol 3-phosphate; Heneicosanoyl-CoA; Heptadecanoyl-CoA; Hydrogen Ion; LPA(8:0/0:0); NAD; NADH; Octanoyl-CoA; PA(8:0/21:0); Phosphate; TG(8:0/21:0/17:0); Water

References
PMID 18238778, PMID 21873652, PMID 16214399, PMID 8944226, PMID 24549054, PMID 7772607, PMID 14702039, PMID 17974005